blankName (saracardoso/Metabolic_Models): Glucocorticoid biosynthesis
Organism: Homo sapiens
11 reactions and 8 genes.

1. MAR01979, EC 1.1.1.145
   NAD+ + pregnenolone => H+ + NADH + pregn-5-ene-3,20-dione  (cytosol)
   Genes: HSD3B1 or HSD3B2
   Evidence: PMID 2243100, 2770297, 1944309, 12832414 Closed in the default model.

2. MAR01980, EC 5.3.3.1
   pregn-5-ene-3,20-dione => progesterone  (cytosol)
   Genes: HSD3B1 or HSD3B2
   Evidence: PMID 2243100, 2770297, 1944309, 12832414 Closed in the default model.

3. MAR01981, EC 1.14.99.9
   H+ + NADPH + O2 + progesterone => 17alpha-hydroxyprogesterone + H2O + NADP+  (cytosol)
   Genes: CYP17A1
   Evidence: PMID 10406467

4. MAR01985, EC 1.14.99.-
   17alpha-hydroxyprogesterone + NADPH + O2 => 4-androstene-3,17-dione + acetate + H2O + NADP+  (cytosol)
   Genes: CYP17A1 or BCO2
   Evidence: PMID 7578007, 10049998, 10049998, 7578007 Closed in the default model.

5. MAR01988, EC 1.14.99.10
   17alpha-hydroxyprogesterone + H+ + NADPH + O2 => 11-deoxycortisol + H2O + NADP+  (cytosol)
   Genes: CYP21A2
   Evidence: PMID 3487786, 3038528

6. MAR01987, EC 1.14.99.-
   17alpha-hydroxyprogesterone + NADPH + O2 <=> 4-androstene-3,17-dione + acetate + H2O + NADP+  (endoplasmic reticulum)
   Genes: CYP17A1 or BCO2
   Evidence: PMID 7578007, 10049998, 10049998, 7578007

7. MAR01995, EC 1.14.15.4
   11-deoxycortisol + H+ + NADPH + O2 => cortisol + H2O + NADP+  (mitochondria)
   Genes: CYP11B1 or CYP11B2
   Evidence: PMID 2592361, 1741400, 9536209 Closed in the default model.

8. MAR02000, EC 1.14.15.4, 1.14.99.-
   cortisol + H+ + 2 NADPH + O2 => 11beta-hydroxyandrost-4-ene-3,17-dione + acetate + 2 H2O + 2 NADP+  (mitochondria)
   Genes: CYP17A1 or CYP11B1 or CYP11B2 or BCO2
   Evidence: PMID 10049998

9. MAR01996, EC 1.1.1.146
   cortisol + NADP+ => cortisone + H+ + NADPH  (cytosol)
   Genes: HSD11B1
   Evidence: PMID 1885595 Closed in the default model.

10. MAR01999, EC 1.14.15.4, 1.14.99.9
   cortisol + H+ + 2 NADPH + O2 => 11beta-hydroxyandrost-4-ene-3,17-dione + acetate + 2 H2O + 2 NADP+  (cytosol)
   Genes: CYP17A1 or CYP11B1 or CYP11B2 or BCO2
   Evidence: PMID 10049998

11. MAR02001, EC 1.14.15.4, 1.14.99.-
   cortisol + H+ + 2 NADPH + O2 => 11beta-hydroxyandrost-4-ene-3,17-dione + acetate + 2 H2O + 2 NADP+  (endoplasmic reticulum)
   Genes: CYP17A1 or CYP11B1 or CYP11B2 or BCO2
   Evidence: PMID 10049998 Closed in the default model.

Genes: HSD3B1, HSD3B2, CYP17A1, BCO2, CYP21A2, CYP11B1, CYP11B2, HSD11B1